One subsystem of agita_genomic (mishakula-group/Dechloromonas_agitata_GSM), a genome-scale metabolic model of an organism or community that the file does not name: 3 reactions and 1 gene.
The model file names no subsystems; reactions are grouped by the subsystem or pathway that their identifiers have in BiGG, VMH, KEGG or MetaCyc, so a group may be only a fragment of its pathway.

reaction | equation | compartment | EC | gene rule | PMID
ATP:D-glucosamine 6-phosphotransferase | ATP0 [agitata_c] + GLUM0 [agitata_c] + 0.01 agitata_HEX10_agitata_c upper bound [fraction_reaction] => ADP0 [agitata_c] + D-Glucosamine phosphate0 [agitata_c] + H+0 [agitata_c] | several | 2.7.1.1, 2.7.1.2 | agitata_NZ_KI912532_1_1518176_1517277 | -
ITP:D-glucosamine 6-phosphotransferase | GLUM0 [agitata_c] + ITP0 [agitata_c] + 0.01 agitata_r0363_agitata_c upper bound [fraction_reaction] => D-Glucosamine phosphate0 [agitata_c] + H+0 [agitata_c] + IDP0 [agitata_c] | several | 2.7.1.1, 2.7.1.2 | agitata_NZ_KI912532_1_1518176_1517277 | -
dATP:D-glucosamine 6-phosphotransferase | dATP0 [agitata_c] + GLUM0 [agitata_c] + 0.01 agitata_r0364_agitata_c upper bound [fraction_reaction] => dADP0 [agitata_c] + D-Glucosamine phosphate0 [agitata_c] + H+0 [agitata_c] | several | 2.7.1.1, 2.7.1.2 | agitata_NZ_KI912532_1_1518176_1517277 | -

Subsystem: Aminosugar metabolism